GCF_964251955.1 (pascalaldo/bigg_models_data): Murein Biosynthesis
Organism: an organism or community that the file does not name
11 reactions and 6 genes.
The model file names no subsystems; reactions are grouped by the subsystem or pathway that their identifiers have in BiGG, VMH, KEGG or MetaCyc, so a group may be only a fragment of its pathway.

1. Murein D,D-carboxypeptidase (murein5p3p) (periplasm), EC 3.4.16.4
   H2O + Two linked disacharide pentapeptide and tripeptide murein units (uncrosslinked, middle of chain) -> D-Alanine + Two linked disacharide tetrapeptide and tripeptide murein units (uncrosslinked, middle of chain)  (periplasm)
   Genes: CLOINNGCF_964251955_12445

2. Murein polymerizing transglycosylase
   2 Undecaprenyl-diphospho-N-acetylmuramoyl-(N-acetylglucosamine)-L-ala-D-glu-meso-2,6-diaminopimeloyl-D-ala-D-ala [cytosol] -> 2 H+ [cytosol] + Two linked disacharide pentapeptide murein units (uncrosslinked, middle of chain) [periplasm] + 2 Undecaprenyl diphosphate [cytosol]
   Genes: CLOINNGCF_964251955_02560 or CLOINNGCF_964251955_03935 or CLOINNGCF_964251955_19410 or CLOINNGCF_964251955_19905 or CLOINNGCF_964251955_20830 or (CLOINNGCF_964251955_02560 and CLOINNGCF_964251955_20830) or (CLOINNGCF_964251955_03935 and CLOINNGCF_964251955_19905) or (CLOINNGCF_964251955_19905 and CLOINNGCF_964251955_20830)

3. Murein crosslinking transpeptidase 1A:(A2pm->D-ala) (periplasm)
   Two linked disacharide pentapeptide murein units (uncrosslinked, middle of chain) -> D-Alanine + Two disacharide linked murein units, pentapeptide crosslinked tetrapeptide (A2pm->D-ala) (middle of chain)  (periplasm)
   Genes: CLOINNGCF_964251955_02560 or CLOINNGCF_964251955_19905

4. Murein D,D-carboxypeptidase (murein5px4p) (periplasm), EC 3.4.16.4
   H2O + Two disacharide linked murein units, pentapeptide crosslinked tetrapeptide (A2pm->D-ala) (middle of chain) -> D-Alanine + Two disacharide linked murein units, tetrapeptide corsslinked tetrapeptide (A2pm->D-ala) (middle of chain)  (periplasm)
   Genes: CLOINNGCF_964251955_12445

5. Murein crosslinking transpeptidase 1B:(A2pm->A2pm) (periplasm)
   Two linked disacharide pentapeptide murein units (uncrosslinked, middle of chain) -> D-Alanyl-D-alanine + Two disacharide linked murein units, pentapeptide corsslinked tripeptide (A2pm->A2pm) (middle of chain)  (periplasm)
   Genes: CLOINNGCF_964251955_02560 or CLOINNGCF_964251955_19905

6. Murein D,D-carboxypeptidase (murein5p5p) (periplasm), EC 3.4.16.4
   H2O + Two linked disacharide pentapeptide murein units (uncrosslinked, middle of chain) -> D-Alanine + Two linked disacharide pentapeptide and tetrapeptide murein units (uncrosslinked, middle of chain)  (periplasm)
   Genes: CLOINNGCF_964251955_12445

7. Murein D,D-carboxypeptidase (murein5p4p) (periplasm), EC 3.4.16.4
   H2O + Two linked disacharide pentapeptide and tetrapeptide murein units (uncrosslinked, middle of chain) -> D-Alanine + Two linked disacharide tetrapeptide murein units (uncrosslinked, middle of chain)  (periplasm)
   Genes: CLOINNGCF_964251955_12445

8. Murein L,D-carboxypeptidase (murein4p4p) (periplasm), EC 3.4.17.13
   H2O + Two linked disacharide tetrapeptide murein units (uncrosslinked, middle of chain) -> D-Alanine + Two linked disacharide tetrapeptide and tripeptide murein units (uncrosslinked, middle of chain)  (periplasm)

9. Murein polymerizing transglycosylase 2 (three linked units)
   Two linked disacharide pentapeptide murein units (uncrosslinked, middle of chain) [periplasm] + Undecaprenyl-diphospho-N-acetylmuramoyl-(N-acetylglucosamine)-L-ala-D-glu-meso-2,6-diaminopimeloyl-D-ala-D-ala [cytosol] -> H+ [cytosol] + Three linked disacharide pentapeptide murein units (uncrosslinked, middle of chain) [periplasm] + Undecaprenyl diphosphate [cytosol]
   Genes: CLOINNGCF_964251955_02560 or CLOINNGCF_964251955_03935 or CLOINNGCF_964251955_19905 or CLOINNGCF_964251955_20830 or (CLOINNGCF_964251955_02560 and CLOINNGCF_964251955_20830) or (CLOINNGCF_964251955_03935 and CLOINNGCF_964251955_19905) or (CLOINNGCF_964251955_19905 and CLOINNGCF_964251955_20830)

10. Murein crosslinking transpeptidase 1A:(A2pm->D-ala) (periplasm)
   Three linked disacharide pentapeptide murein units (uncrosslinked, middle of chain) -> 2 D-Alanine + Three disacharide linked murein units (pentapeptide crosslinked tetrapeptide (A2pm->D-ala) tetrapeptide corsslinked tetrapeptide (A2pm->D-ala)) (middle of chain)  (periplasm)
   Genes: CLOINNGCF_964251955_02560 or CLOINNGCF_964251955_19905

11. Murein D,D-carboxypeptidase (murein5px4px4p) (periplasm), EC 3.4.16.4
   H2O + Three disacharide linked murein units (pentapeptide crosslinked tetrapeptide (A2pm->D-ala) tetrapeptide corsslinked tetrapeptide (A2pm->D-ala)) (middle of chain) -> D-Alanine + Three disacharide linked murein units (tetrapeptide crosslinked tetrapeptide (A2pm->D-ala) & tetrapeptide corsslinked tetrapeptide (A2pm->D-ala)) (middle of chain)  (periplasm)
   Genes: CLOINNGCF_964251955_12445